One subsystem of Path2Models BMID000000141974, a genome-scale metabolic model of Tolumonas auensis (strain DSM 9187 / TA4): 31 reactions and 33 genes.
The model assigns no subsystems; reactions are grouped by the KEGG pathway of their KEGG reaction, so a group may be only a fragment of its pathway. Arrows are two-way because the pipeline did not curate directions.

1. 4-(2-carboxyphenyl)-4-oxobutanoyl-CoA dehydratase (cyclizing), EC 4.1.3.36
   H2O + 1,4-dihydroxy-2-naphthoyl-CoA(4-) <-> H(+) + 4-(2'-carboxyphenyl)-4-oxobutyryl-CoA  (intracellular)
   Genes: Tola_0431 or MetaCyc_GHEF_454_MONOMER

2. O-Succinylbenzoate:CoA ligase (AMP-forming), EC 6.2.1.26
   diphosphate(3-) + AMP + 4-(2'-carboxyphenyl)-4-oxobutyryl-CoA <-> CoA + 2-succinatobenzoate + ATP  (intracellular)
   Genes: Tola_0429 or MetaCyc_GHEF_452_MONOMER

3. (1R,6R)-6-hydroxy-2-succinylcyclohexa-2,4-diene-1-carboxylate hydrolyase (2-succinylbenzoate-forming), EC 4.2.1.113
   2-succinatobenzoate + H2O <-> (1R,6R)-2-(3-carboxylatopropanoyl)-6-hydroxycyclohexa-2,4-diene-1-carboxylate  (intracellular)
   Genes: Tola_0430 or MetaCyc_GHEF_453_MONOMER

4. 2-succinyl-6-hydroxy-2,4-cyclohexadiene-1-carboxylate synthase, EC 4.2.99.20
   (1R,6R)-2-(3-carboxylatopropanoyl)-6-hydroxycyclohexa-2,4-diene-1-carboxylate + pyruvate <-> 2-succinyl-5-enolpyruvyl-6-hydroxy-3-cyclohexene-1-carboxylate  (intracellular)
   Genes: Tola_0432 or MetaCyc_GHEF_455_MONOMER

5. 2-succinyl-5-enolpyruvyl-6-hydroxy-3-cyclohexene-1-carboxylate synthase, EC 2.2.1.9
   H(+) + 2-oxoglutarate + isochorismate(2-) <-> CO(2) + 2-succinyl-5-enolpyruvyl-6-hydroxy-3-cyclohexene-1-carboxylate  (intracellular)
   Genes: Tola_0433 or MetaCyc_GHEF_456_MONOMER

6. 4-hydroxy-3-polyprenylbenzoate carboxy-lyase, EC 4.1.1.-
   H(+) + 4-Hydroxy-3-polyprenylbenzoate <-> CO(2) + 2-Polyprenylphenol  (intracellular)
   Genes: Tola_2539 or Tola_2975

7. 2-polyprenylphenol,NADPH:oxygen oxidoreductase (6-hydroxylating)
   H2O + NADP(+) + 2-Polyprenyl-6-hydroxyphenol <-> H(+) + dioxygen + 2-Polyprenylphenol + NADPH  (intracellular)
   Genes: Tola_0331 or Tola_2000

8. R04987, EC 1.14.13.-
   3-(all-trans-octaprenyl)benzene-1,2-diol + H2O + NADP(+) <-> H(+) + 2-octaprenylphenol + dioxygen + NADPH  (intracellular)
   Genes: Tola_0331 or Tola_2000 or MetaCyc_GHEF_353_MONOMER

9. 3-octaprenyl-4-hydroxybenzoate carboxy-lyase, EC 4.1.1.-
   H(+) + 4-hydroxy-3-octaprenylbenzoate <-> CO(2) + 2-octaprenylphenol  (intracellular)
   Genes: Tola_2539 or Tola_2975 or MetaCyc_GHEF_2620_MONOMER or MetaCyc_GHEF_3095_MONOMER

10. all-trans-polyprenyl diphosphate:1,4-dihydroxy-2-naphthoate polyprenyltransferase, EC 2.5.1.74
   1,4-dihydroxy-2-naphthoate + all-trans-Octaprenyl diphosphate <-> diphosphate(3-) + CO(2) + 2-Demethylmenaquinone  (intracellular)
   Genes: Tola_0435

11. S-adenosyl-L-methione:demethylmenaquinone methyltransferase, EC 2.1.1.163
   H(+) + S-adenosyl-L-homocysteine + Menaquinone <-> S-adenosyl-L-methionine + 2-Demethylmenaquinone  (intracellular)
   Genes: Tola_0333

12. S-adenosyl-L-methionine:3-polyprenylcatechol 1-O-methyltransferase, EC 2.1.1.222
   H(+) + S-adenosyl-L-homocysteine + 2-Polyprenyl-6-methoxyphenol <-> S-adenosyl-L-methionine + 2-Polyprenyl-6-hydroxyphenol  (intracellular)
   Genes: Tola_1431

13. S-adenosyl-L-methionine:3-(all-trans-octaprenyl)benzene-1,2-diol 2-O-methyltransferase, EC 2.1.1.222, 2.1.1.64
   H(+) + 2-methoxy-6-(all-trans-octaprenyl)phenol + S-adenosyl-L-homocysteine <-> S-adenosyl-L-methionine + 3-(all-trans-octaprenyl)benzene-1,2-diol  (intracellular)
   Genes: Tola_1431 or MetaCyc_GHEF_1482_MONOMER

14. R08781, EC 2.1.1.114, 2.1.1.64
   S-adenosyl-L-homocysteine + Ubiquinone <-> S-adenosyl-L-methionine + 2-Polyprenyl-3-methyl-5-hydroxy-6-methoxy-1,4-benzoquinone  (intracellular)
   Genes: Tola_1431

15. R08775, EC 1.14.13.-
   H2O + NADP(+) + 2-Polyprenyl-3-methyl-5-hydroxy-6-methoxy-1,4-benzoquinone <-> H(+) + dioxygen + NADPH + 2-Polyprenyl-3-methyl-6-methoxy-1,4-benzoquinone  (intracellular)
   Genes: Tola_0788

16. R08774, EC 2.1.1.201
   S-adenosyl-L-homocysteine + 2-Polyprenyl-3-methyl-6-methoxy-1,4-benzoquinone <-> S-adenosyl-L-methionine + 2-Polyprenyl-6-methoxy-1,4-benzoquinone  (intracellular)
   Genes: Tola_0333

17. R08773, EC 1.14.13.-
   H2O + 2-Polyprenyl-6-methoxy-1,4-benzoquinone <-> dioxygen + 2-Polyprenyl-6-methoxyphenol  (intracellular)
   Genes: Tola_0929

18. R04989, EC 1.14.13.-
   2-methoxy-6-(all-trans-octaprenyl)phenol + dioxygen + NADPH <-> 6-methoxy-2-octaprenyl-1,4-benzoquinone + H2O + NADP(+)  (intracellular)
   Genes: Tola_0929

19. methyltransferase, EC 2.1.1.163, 2.1.1.201
   H(+) + S-adenosyl-L-homocysteine + 2-Octaprenyl-3-methyl-6-methoxy-1,4-benzoquinone <-> S-adenosyl-L-methionine + 6-methoxy-2-octaprenyl-1,4-benzoquinone  (intracellular)
   Genes: Tola_0333

20. R05614, EC 2.1.1.64
   H(+) + S-adenosyl-L-homocysteine + Ubiquinone-8 <-> S-adenosyl-L-methionine + 5-hydroxy-6-methoxy-3-methyl-2-octaprenyl-1,4-benzoquinone  (intracellular)
   Genes: Tola_1431

21. 2-Octaprenyl-3-methyl-6-methoxy-1,4-benzoquinone ,NADPH2:oxygen oxidoreductase, EC 1.14.13.-
   H2O + NADP(+) + 5-hydroxy-6-methoxy-3-methyl-2-octaprenyl-1,4-benzoquinone <-> H(+) + dioxygen + NADPH + 2-Octaprenyl-3-methyl-6-methoxy-1,4-benzoquinone  (intracellular)
   Genes: Tola_0788

22. R06859, EC 2.1.1.163
   H(+) + Phylloquinone + S-adenosyl-L-homocysteine <-> S-adenosyl-L-methionine + demethylphylloquinone  (intracellular)
   Genes: Tola_0333

23. R06858, EC 2.5.1.-
   1,4-dihydroxy-2-naphthoate + Phytyl diphosphate <-> diphosphate(3-) + CO(2) + demethylphylloquinone  (intracellular)
   Genes: Tola_0435

24. Polyisopentenylpyrolinate:4-hydroxybenzoate nonaprenyltransferase, EC 2.5.1.-, 2.5.1.39
   H(+) + diphosphate(3-) + 4-Hydroxy-3-polyprenylbenzoate <-> 4-hydroxybenzoate + all-trans-Polyprenyl diphosphate  (intracellular)
   Genes: Tola_0145

25. chorismate pyruvate-lyase (4-hydroxybenzoate-forming), EC 4.1.3.40
   4-hydroxybenzoate + pyruvate <-> chorismate(2-)  (intracellular)
   Genes: Tola_0144 or MetaCyc_GHEF_150_MONOMER

26. chorismate hydroxymutase, EC 5.4.4.2, 5.4.99.6
   chorismate(2-) <-> isochorismate(2-)  (intracellular)
   Genes: Tola_0434 or MetaCyc_GHEF_457_MONOMER

27. all-trans-octaprenyl-diphosphate:4-hydroxybenzoate 3-octaprenyltransferase, EC 2.5.1.-, 2.5.1.39
   4-hydroxybenzoate + all-trans-Octaprenyl diphosphate <-> diphosphate(3-) + 4-hydroxy-3-octaprenylbenzoate  (intracellular)
   Genes: Tola_0145

28. R05616, EC 2.5.1.-, 2.5.1.39
   all-trans-Hexaprenyl diphosphate + 4-hydroxybenzoate <-> diphosphate(3-) + 3-hexaprenyl-4-hydroxybenzoate  (intracellular)

29. solanesyl-diphosphate:4-hydroxybenzoate nonaprenyltransferase, EC 2.5.1.39
   H(+) + diphosphate(3-) + nonaprenyl-4-hydroxybenzoate <-> 4-hydroxybenzoate + Solanesyl diphosphate  (intracellular)

30. L-tyrosine:2-oxoglutarate aminotransferase, EC 2.6.1.1, 2.6.1.5, 2.6.1.57, 2.6.1.9
   2-oxoglutarate + L-tyrosine zwitterion <-> 3-(4-hydroxyphenyl)pyruvate + L-glutamate  (intracellular)
   Genes: Tola_1737 or Tola_1467 or Tola_1524 or MetaCyc_GHEF_1575_MONOMER

31. 1,4-dihydroxy-2-naphthoyl-CoA hydrolase, EC 3.1.2.28
   H2O + 1,4-dihydroxy-2-naphthoyl-CoA(4-) <-> H(+) + CoA + 1,4-dihydroxy-2-naphthoate  (intracellular)
   Genes: MetaCyc_GHEF_2803_MONOMER

Subsystem: Ubiquinone and other terpenoid-quinone biosynthesis